A KEGG organism pathway
Organism: Brachyspira hyodysenteriae JR80 (Prokaryotes > Bacteria > Spirochaetota > Brachyspira)
Genes are placed on KEGG's reference pathway by orthology. The organism may not use every step.
Only part of this genome's gene assignments is listed here.

Genes:
  flgB (JR80WH_000612): flagellar basal-body rod protein FlgB [K02387]
  flgC (JR80WH_000611): flagellar basal-body rod protein FlgC [K02388]
  flgE (JR80WH_001185): flagellar hook protein FlgE [K02390]
  flgG (JR80WH_000685): flagellar basal-body rod protein FlgG [K02392]
  flgK (JR80WH_001414): flagellar hook-associated protein 1 [K02396]
  flhB (JR80WH_000130): flagellar biosynthesis protein FlhB [K02401]
  fliE (JR80WH_000610): flagellar hook-basal body complex protein FliE [K02408]
  fliF (JR80WH_000442): flagellar M-ring protein FliF [K02409]
  fliG (JR80WH_000441): flagellar motor switch protein FliG [K02410]
  fliH (JR80WH_000440): flagellar assembly protein FliH [K02411]
  fliM (JR80WH_001158): flagellar motor switch protein FliM [K02416]
  fliP (JR80WH_000127): flagellar biosynthesis protein FliP [K02419]
  fliQ (JR80WH_000128): flagellar biosynthesis protein FliQ [K02420]
  fliR (JR80WH_000129): flagellar biosynthesis protein FliR [K02421]
  fliS (JR80WH_002426): flagellar secretion chaperone FliS [K02422]
  JR80WH_001028: RNA polymerase sigma factor RpoD/SigA [K03086]
  JR80WH_002363: sigma-70 family RNA polymerase sigma factor [K03086]
  rpoN (JR80WH_002560): RNA polymerase sigma-54 factor [K03092]

This pathway is Flagellar assembly - Brachyspira hyodysenteriae JR80.
KEGG pathway bhyj02040
Class: Cellular Processes > Cell motility
